SRR22360846_bin.1 (ParkinsonLab/Chicken_microbiome): gamma-resorcylate degradation I
Organism: an organism or community that the file does not name
3 reactions and 1 gene.

1. 3-oxoadipate:NAD+ oxidoreductase, EC 1.3.1.32
   H+ + NADH + Maleylacetate -> NAD + 3-Oxoadipate  (cytosol)
   Genes: k141_73194_12481_11060

2. 3-oxoadipate:NADP+ oxidoreductase, EC 1.3.1.32
   H+ + NADPH + Maleylacetate -> NADP + 3-Oxoadipate  (cytosol)
   Genes: k141_73194_12481_11060

3. maleylacetate reductase, EC 1.3.1.32
   H+ + NADH + 5-Methylmaleylacetate -> NAD + 2-Methyl-3-oxoadipate  (cytosol)
   Genes: k141_73194_12481_11060